Phenylobacterium-zucineum (paromita98/RECONSTRUCTION-OF-GENOME-SCALE-METABOLIC-MODEL): glucosinolate biosynthesis from hexahomomethionine
Organism: Phenylobacterium zucineum
7 reactions and 4 genes.

1. L-Cysteine hydrogen-sulfide-lyase (deaminating; pyruvate-forming), EC 4.4.1.1, 4.2.1.15
   H2O + L-Cysteine → Pyruvate + H+ + NH3 + H2S  (cytosol)
   Genes: NC_011144_1_1662120_1661029 or NC_011144_1_1838926_1840059 or NC_011144_1_3358402_3359433 or NC_011144_1_67492_68616

2. L-Cystine L-Cysteine-lyase (deaminating), EC 4.4.1.1, 4.2.1.15
   H2O + L-Cystine ⇌ Pyruvate + NH3 + Thiocysteine  (cytosol)
   Genes: NC_011144_1_1662120_1661029 or NC_011144_1_1838926_1840059 or NC_011144_1_3358402_3359433 or NC_011144_1_67492_68616

3. Cystathionine L-homocysteine-lyase (deaminating), EC 4.4.1.13, 4.4.1.6, 4.4.1.8
   H2O + Cystathionine → Pyruvate + NH3 + Homocysteine  (cytosol)
   Genes: NC_011144_1_1662120_1661029 or NC_011144_1_1838926_1840059

4. Selenocystathionine L-homocysteine-lyase (deaminating), EC 4.4.1.13, 4.4.1.6, 4.4.1.8
   H2O + Selenocystathionine → Pyruvate + NH3 + Selenohomocysteine  (cytosol)
   Genes: NC_011144_1_1662120_1661029 or NC_011144_1_1838926_1840059

5. S-Alkyl-L-cysteine alkylthiol-lyase (deaminating), EC 4.4.1.13, 4.4.1.6, 4.4.1.8
   H+ + H2O + S-Alkyl-L-cysteine → Pyruvate + NH3 + Alkyl thiol  (cytosol)
   Genes: NC_011144_1_1662120_1661029 or NC_011144_1_1838926_1840059

6. RS-CH2-CH(NH3+)COO- thiol-lyase (deaminating), EC 4.4.1.13, 4.4.1.6, 4.4.1.8
   H+ + H2O + S-Aryl-L-cysteine → Pyruvate + NH3 + RSH  (cytosol)
   Genes: NC_011144_1_1662120_1661029 or NC_011144_1_1838926_1840059

7. L-cystathionine L-homocysteine-lyase (deaminating; pyruvate-forming), EC 4.4.1.13, 4.4.1.6, 4.4.1.8
   H2O + (2R)-2-azaniumyl-4-{[(2R)-2-azaniumyl-2-carboxylatoethyl]sulfanyl}butanoate → Pyruvate + NH3 + Homocysteine  (cytosol)
   Genes: NC_011144_1_1662120_1661029 or NC_011144_1_1838926_1840059

Genes: NC_011144_1_1662120_1661029, NC_011144_1_1838926_1840059, NC_011144_1_3358402_3359433, NC_011144_1_67492_68616